A_odontolyticus (behzadk/ParaGEM): Folate Metabolism
Organism: an organism or community that the file does not name
11 reactions and 6 genes.
The model file names no subsystems; reactions are grouped by the subsystem or pathway that their identifiers have in BiGG, VMH, KEGG or MetaCyc, so a group may be only a fragment of its pathway.

1. Folate reductase (FOLR2), EC 1.5.1.3
   NADPH + Folate -> 7,8-Dihydrofolate + NADP+  (cytosol)
   Genes: EDN81748_1

2. Glycolaldehyde dehydrogenase (GCALDD), EC 1.2.1.21
   Glycolaldehyde + H2O + NAD+ -> Glycolate + 2 H+ + NADH  (cytosol)

3. 2-amino-4-hydroxy-6-hydroxymethyldihydropteridine diphosphokinase (HPPK)
   ATP + 2 Amino 4 hydroxy 6 hydroxymethyl 7 8 dihydropteridine -> AMP + H+ + 2 Amino 4 hydroxy 6 hydroxymethyl 7 8 dihydropteridine diphosphate C7H8N5O8P2  (cytosol)
   Genes: EDN80610_1

4. Dihydropteroate synthase (FOLD3), EC 2.5.1.15
   4-Aminobenzoate + 2 Amino 4 hydroxy 6 hydroxymethyl 7 8 dihydropteridine diphosphate C7H8N5O8P2 -> Dihydropteroate + Diphosphate  (cytosol)
   Genes: EDN80609_1 or EDN80610_1

5. Methylenetetrahydrofolate dehydrogenase (NADP) (MTHFD), EC 1.5.1.5
   5,10-Methylenetetrahydrofolate + NADP+ <-> 5,10-Methenyltetrahydrofolate + NADPH  (cytosol)
   Genes: EDN79783_1

6. Methenyltetrahydrofolate cyclohydrolase (MTHFC), EC 3.5.4.9
   H2O + 5,10-Methenyltetrahydrofolate <-> 10-Formyltetrahydrofolate + H+  (cytosol)
   Genes: EDN79783_1

7. Formyltetrahydrofolate deformylase (FTHFD), EC 3.5.1.10
   10-Formyltetrahydrofolate + H2O -> Formate + H+ + 5,6,7,8-Tetrahydrofolate  (cytosol)
   Genes: EDN79797_1

8. Methylenetetrahydrofolate dehydrogenase  NAD (MTHFD2i), EC 1.5.1.15
   5,10-Methylenetetrahydrofolate + NAD+ -> 5,10-Methenyltetrahydrofolate + NADH  (cytosol)
   Genes: EDN79783_1

9. 5,10-methylenetetrahydrofolate reductase (NADH) (MTHFR2), EC 1.5.1.20
   2 H+ + 5,10-Methylenetetrahydrofolate + NADH -> 5-Methyltetrahydrofolate + NAD+  (cytosol)
   Genes: EDN81278_1

10. 5,10-methylenetetrahydrofolate reductase (NADH) (MTHFR2_1), EC 1.5.1.20
   H+ + 5,10-Methylenetetrahydrofolate + NADH -> 5-Methyltetrahydrofolate + NAD+  (cytosol)
   Genes: EDN81278_1

11. 5 10 methylenetetrahydrofolatereductase  NADPH (MTHFR3), EC 1.5.1.20
   2 H+ + 5,10-Methylenetetrahydrofolate + NADPH -> 5-Methyltetrahydrofolate + NADP+  (cytosol)
   Genes: EDN81278_1

Genes: EDN80609_1, EDN80610_1, EDN81748_1, EDN79797_1, EDN79783_1, EDN81278_1